Glutathione metabolism in Fusobacterium varium
Subsystem of 856.21 (emmamglass/Bacterial_Pathogens_GENRE_Database), a genome-scale metabolic model of Fusobacterium varium. It holds 9 reactions and 10 genes.
The model file names no subsystems; reactions are grouped by the subsystem or pathway that their identifiers have in BiGG, VMH, KEGG or MetaCyc, so a group may be only a fragment of its pathway.
The model names genes by KEGG entries, such as fva:FV113G1_27300. These are probably homologs, not this organism's own genes.

1. (5-Glutamyl)-peptide:amino-acid 5-glutamyltransferase (rxn11997_c), EC 2.3.2.2
   R-S-Glutathione + H2O ⇌ R-S-Cysteinylglycine + L-Glutamate  (cytosol)
   Genes: fva:FV113G1_27300 or ful:C4N20_09780 or ful:C4N20_10035

2. Glutathione Gamma-Glutamylaminopeptidase (rxn33431_c), EC 2.3.2.2, 3.4.19.13
   H2O + GSH ⇌ L-Glutamate + Cys-Gly  (cytosol)
   Genes: fva:FV113G1_27300 or ful:C4N20_09780 or ful:C4N20_10035

3. Glutathione:L-Amino-Acid 5-Glutamyltransferase (rxn05952_c), EC 2.3.2.2
   L-Amino acid + GSH ⇌ (5-L-Glutamyl)-L-amino acid + Cys-Gly  (cytosol)
   Genes: fva:FV113G1_27300 or ful:C4N20_09780 or ful:C4N20_10035

4. L-cysteinylglycine dipeptidase (rxn32991_c), EC 3.4.11.1, 3.4.11.2, 3.4.11.23
   H2O + Cys-Gly ⇌ Glycine + L-Cysteine  (cytosol)
   Genes: ssg:Selsp_0902 or ful:C4N20_11820 or fva:FV113G1_26240

5. Cytosol Aminopeptidase (rxn31689_c), EC 3.4.11.1, 3.4.11.2, 3.4.11.23
   H2O + R-S-Cysteinylglycine ⇌ R-S-Alanine + Glycine  (cytosol)
   Genes: ssg:Selsp_0902 or ful:C4N20_11820 or fva:FV113G1_26240

6. GLUTATHIONE PEROXIDASE 6 (rxn33349_c), EC 1.11.1.9
   H2O2 + 2 GSH → 2 H2O + Oxidized glutathione  (cytosol)
   Genes: ful:C4N20_07245 or faa:HMPREF0389_01233

7. Glutathione Reductase (Nadph) (rxn32133_c), EC 1.6.4.2, 1.8.1.7
   NADPH + H+ + Oxidized glutathione ⇌ NADP + 2 GSH  (cytosol)
   Genes: llm:llmg_2331

8. gamma-L-Glutamyl-L-cysteinyl-glycine:spermidine ligase (ADP-forming) (rxn01403_c), EC 6.3.1.8, 6.3.1.9
   Spermidine + ATP + GSH → Glutathionylspermidine + ADP + Phosphate + H+  (cytosol)
   Genes: ptu:PTUN_a3222

9. gamma-L-Glutamyl-L-cysteinyl-glycine:spermidine amidase (rxn01404_c), EC 3.5.1.-, 3.5.1.78
   H2O + Glutathionylspermidine ⇌ GSH + Spermidine  (cytosol)
   Genes: ptu:PTUN_a3222